# Cardiolipin Biosynthesis CL(i-12:0/i-20:0/i-14:0/i-15:0) (SMP0053799, PW054707)

Organism: Homo sapiens
Category: Disease

## Summary
Cardiolipin (CL) is an important component of the inner mitochondrial membrane where it constitutes about 20% of the total lipid composition. It is essential for the optimal function of numerous enzymes that are involved in mitochondrial energy metabolism. (Wikipedia) Cardiolipin biosynthesis occurs mainly in the mitochondria, but there also exists an alternative synthesis route for CDP-diacylglycerol that takes place in the endoplasmic reticulum. This second route may supplement this pathway. All membrane-localized enzymes are coloured dark green in the image. First, dihydroxyacetone phosphate (or glycerone phosphate) from glycolysis is used by the cytosolic enzyme glycerol-3-phosphate dehydrogenase [NAD(+)] to synthesize sn-glycerol 3-phosphate. Second, the mitochondrial outer membrane enzyme glycerol-3-phosphate acyltransferase esterifies an acyl-group to the sn-1 position of sn-glycerol 3-phosphate to form 1-acyl-sn-glycerol 3-phosphate (lysophosphatidic acid or LPA). Third, the enzyme 1-acyl-sn-glycerol-3-phosphate acyltransferase converts LPA into phosphatidic acid (PA or 1,2-diacyl-sn-glycerol 3-phosphate) by esterifying an acyl-group to the sn-2 position of the glycerol backbone. PA is then transferred to the inner mitochondrial membrane to continue cardiolipin synthesis. Fourth, magnesium-dependent phosphatidate cytidylyltransferase catalyzes the conversion of PA into CDP-diacylglycerol. Fifth, CDP-diacylglycerol--glycerol-3-phosphate 3-phosphatidyltransferase synthesizes phosphatidylglycerophosphate (PGP). Sixth, phosphatidylglycerophosphatase and protein-tyrosine phosphatase dephosphorylates PGP to form phosphatidylglycerol (PG). Last, cardiolipin synthase catalyzes the synthesis of cardiolipin by transferring a phosphatidyl group from a second CDP-diacylglycerol to PG. It requires a divalent metal cation cofactor. Newly synthesized cardiolipins undergo remodeling, a process carried out by the enzyme tafazzin. A mutated tafazzin gene disrupts this post-synthetic remodeling and causes Barth syndrome (BTHS), an X-linked human disease (PMID: 16973164). BTHS patients seem to lack acyl specificity and consequently, many potential cardiolipin species can exist (PMID: 16226238).

## Steps
1. NADH + Dihydroxyacetone phosphate + Hydrogen Ion => NAD + Glycerol 3-phosphate; catalysed by Glycerol-3-phosphate dehydrogenase [NAD(+)], cytoplasmic (GPD1)
2. Isododecanoyl-CoA + Glycerol 3-phosphate => Coenzyme A + LPA(i-12:0/0:0); catalysed by Glycerol-3-phosphate acyltransferase 1, mitochondrial (GPAM)
3. LPA(i-12:0/0:0) + Isoeicosanoyl-CoA => Coenzyme A + PA(i-12:0/i-20:0); catalysed by 1-acyl-sn-glycerol-3-phosphate acyltransferase epsilon (AGPAT5)
4. Cytidine triphosphate + PA(i-12:0/i-20:0) => CDP-DG(i-12:0/i-20:0) + Pyrophosphate; catalysed by Phosphatidate cytidylyltransferase 2 (CDS2); EC 2.7.7.41
5. CDP-DG(i-12:0/i-20:0) + Glycerol 3-phosphate => Cytidine monophosphate + PGP(i-12:0/i-20:0); catalysed by CDP-diacylglycerol--glycerol-3-phosphate 3-phosphatidyltransferase, mitochondrial (PGS1); EC 2.7.8.5
6. Water + PGP(i-12:0/i-20:0) => Phosphate + PG(i-12:0/i-20:0); catalysed by Phosphatidylglycerophosphatase and protein-tyrosine phosphatase 1 (PTPMT1)
7. CDP-DG(i-14:0/i-15:0) + PG(i-12:0/i-20:0) => Cytidine monophosphate + CL(i-12:0/i-20:0/i-14:0/i-15:0); catalysed by Cardiolipin synthase (CRLS1)

## Linked pathways
Glycolysis via Dihydroxyacetone phosphate

## Proteins
Phosphatidate cytidylyltransferase 2 (CDS2, O95674); Cardiolipin synthase (CRLS1, Q9UJA2); CDP-diacylglycerol--glycerol-3-phosphate 3-phosphatidyltransferase, mitochondrial (PGS1, Q32NB8); Glycerol-3-phosphate acyltransferase 1, mitochondrial (GPAM, Q9HCL2); Glycerol-3-phosphate dehydrogenase [NAD(+)], cytoplasmic (GPD1, P21695); Phosphatidylglycerophosphatase and protein-tyrosine phosphatase 1 (PTPMT1, Q8WUK0); 1-acyl-sn-glycerol-3-phosphate acyltransferase epsilon (AGPAT5, Q9NUQ2)

## Metabolites
CDP-DG(i-12:0/i-20:0); CDP-DG(i-14:0/i-15:0); CL(i-12:0/i-20:0/i-14:0/i-15:0); Coenzyme A; Cytidine monophosphate; Cytidine triphosphate; Dihydroxyacetone phosphate; Glycerol 3-phosphate; Hydrogen Ion; Isododecanoyl-CoA; Isoeicosanoyl-CoA; LPA(i-12:0/0:0); NAD; NADH; PA(i-12:0/i-20:0); PG(i-12:0/i-20:0); PGP(i-12:0/i-20:0); Phosphate; Pyrophosphate; Water

## References
PMID 16678169, PMID 21173190, PMID 22409430, PMID 18238778, PMID 16460752, PMID 24549054, PMID 7772607, PMID 14702039, PMID 17974005